Membrane Lipid Metabolism in an organism or community that the file does not name
Subsystem of GCF_009874095.1 (pascalaldo/bigg_models_data), a genome-scale metabolic model of an organism or community that the file does not name. It holds 5 reactions and 11 genes.
The model file names no subsystems; reactions are grouped by the subsystem or pathway that their identifiers have in BiGG, VMH, KEGG or MetaCyc, so a group may be only a fragment of its pathway.

1. Acetyl-CoA C-acetyltransferase (ACACT1r), EC 2.3.1.9
   2 Acetyl-CoA <-> Acetoacetyl-CoA + CoA  (cytosol)
   Genes: CLOINNGCF_009874095_21770 or CLOINNGCF_009874095_21775

2. Acetyl-CoA carboxylase (ACCOAC), EC 6.4.1.2
   Acetyl-CoA + ATP + Bicarbonate -> ADP + H+ + Malonyl CoA + Phosphate  (cytosol)
   Genes: CLOINNGCF_009874095_10695 or CLOINNGCF_009874095_10700 or (CLOINNGCF_009874095_10700 and CLOINNGCF_009874095_10705) or (CLOINNGCF_009874095_10700 and CLOINNGCF_009874095_10710) or (CLOINNGCF_009874095_10705 and CLOINNGCF_009874095_10710) or (CLOINNGCF_009874095_10700 and CLOINNGCF_009874095_10705 and CLOINNGCF_009874095_12255) or (CLOINNGCF_009874095_10695 and CLOINNGCF_009874095_10700 and CLOINNGCF_009874095_10705 and CLOINNGCF_009874095_10710) or (CLOINNGCF_009874095_10700 and CLOINNGCF_009874095_10705 and CLOINNGCF_009874095_10710 and CLOINNGCF_009874095_12255)

3. Acyl-CoA dehydrogenase (butanoyl-CoA) (ACOAD1fr)
   Crotonoyl-CoA + FADH2 -> Butanoyl-CoA + FAD  (cytosol)
   Genes: CLOINNGCF_009874095_21755 or CLOINNGCF_009874095_21760 or CLOINNGCF_009874095_21765

4. Acyl-CoA dehydrogenase (decanoyl-CoA) (ACOAD4f), EC 1.3.99.3
   Decanoyl-CoA (n-C10:0CoA) + FAD <-> Trans-Dec-2-enoyl-CoA + FADH2  (cytosol)

5. 3-hydroxyacyl-CoA dehydrogenase (acetoacetyl-CoA) (HACD1i), EC 1.1.1.35
   (S)-3-Hydroxybutanoyl-CoA + NAD+ -> Acetoacetyl-CoA + H+ + NADH  (cytosol)
   Genes: CLOINNGCF_009874095_21750